One subsystem of YL45 (AGStecher/OMM12-Resource), a genome-scale metabolic model of Turicimonas muris: 7 reactions and 1 gene.

1. L-Cysteine hydrogen-sulfide-lyase (deaminating; pyruvate-forming), EC 4.4.1.13, 4.4.1.6, 4.4.1.8
   H2O + L-Cysteine → H+ + Pyruvate + NH3 + H2S  (cytosol)
   Genes: QQQ95753_1

2. L-Cystine L-Cysteine-lyase (deaminating), EC 4.4.1.13, 4.4.1.6, 4.4.1.8
   H2O + L-Cystine ⇌ Pyruvate + NH3 + Thiocysteine  (cytosol)
   Genes: QQQ95753_1

3. Cystathionine L-homocysteine-lyase (deaminating), EC 4.4.1.13, 4.4.1.6, 4.4.1.8
   H2O + Cystathionine → Pyruvate + NH3 + Homocysteine  (cytosol)
   Genes: QQQ95753_1

4. Selenocystathionine L-homocysteine-lyase (deaminating), EC 4.4.1.13, 4.4.1.6, 4.4.1.8
   H2O + Selenocystathionine → Pyruvate + NH3 + Selenohomocysteine  (cytosol)
   Genes: QQQ95753_1

5. S-Alkyl-L-cysteine alkylthiol-lyase (deaminating), EC 4.4.1.13, 4.4.1.6, 4.4.1.8
   H2O + H+ + S-Alkyl-L-cysteine → Pyruvate + NH3 + Alkyl thiol  (cytosol)
   Genes: QQQ95753_1

6. RS-CH2-CH(NH3+)COO- thiol-lyase (deaminating), EC 4.4.1.13, 4.4.1.6, 4.4.1.8
   H2O + H+ + S-Aryl-L-cysteine → Pyruvate + NH3 + RSH  (cytosol)
   Genes: QQQ95753_1

7. L-cystathionine L-homocysteine-lyase (deaminating; pyruvate-forming), EC 4.4.1.13, 4.4.1.6, 4.4.1.8
   H2O + (2R)-2-azaniumyl-4-{[(2R)-2-azaniumyl-2-carboxylatoethyl]sulfanyl}butanoate → Pyruvate + NH3 + Homocysteine  (cytosol)
   Genes: QQQ95753_1

Subsystem: glucosinolate biosynthesis from trihomomethionine